Alternate Carbon Metabolism in Clostridium celatum DSM 1785
Subsystem of EMBL GEMs Clostridium celatum DSM 1785, a genome-scale metabolic model of Clostridium celatum DSM 1785. It holds 70 reactions and 57 genes.
The model file names no subsystems; reactions are grouped by the subsystem or pathway that their identifiers have in BiGG, VMH, KEGG or MetaCyc, so a group may be only a fragment of its pathway.

1. S-Propane-1,2-diol facilitated transport (12PPDt)
   (S)-Propane-1,2-diol [extracellular space] ⇌ (S)-Propane-1,2-diol [cytosol]

2. 5-dehydro-D-gluconate reductase (5DGLCNR), EC 1.1.1.69
   5-Dehydro-D-gluconate + H+ + NADPH ⇌ D-Gluconate + NADP+  (cytosol)
   Genes: WP_040419064.1

3. Arbutin 6-phosphate glucohydrolase (AB6PGH), EC 3.2.1.86
   Arbutin 6-phosphate + H2O → D-Glucose 6-phosphate + Hydroquinone  (cytosol)
   Genes: WP_005210330.1 or WP_005212525.1 or WP_040418528.1

4. Phosphoglucomutase (PGMT), EC 5.4.2.5
   D-Glucose 1-phosphate ⇌ D-Glucose 6-phosphate  (cytosol)
   Genes: WP_005211684.1 or WP_051040660.1

5. Alpha,alpha-trehalose-phosphate synthase (UDP-forming) (TRE6PS), EC 2.4.1.15
   D-Glucose 6-phosphate + UDPglucose → H+ + Alpha,alpha'-Trehalose 6-phosphate + UDP  (cytosol)

6. Trehalose-6-phosphate hydrolase (TRE6PH), EC 3.2.1.93
   H2O + Alpha,alpha'-Trehalose 6-phosphate → D-Glucose 6-phosphate + D-Glucose  (cytosol)
   Genes: WP_005213253.1

7. N-acetylmuramate 6-phosphate hydrolase (ACM6PH), EC 4.2.1.126
   N-acetylmuramate 6-phosphate + H2O → N-Acetyl-D-glucosamine 6-phosphate + D-Lactate  (cytosol)
   Genes: WP_005211002.1

8. N-acetylglucosamine-6-phosphate deacetylase (AGDC), EC 3.5.1.25
   N-Acetyl-D-glucosamine 6-phosphate + H2O → Acetate + D-Glucosamine 6-phosphate  (cytosol)
   Genes: WP_005216235.1

9. Glucosamine-6-phosphate deaminase (G6PDA), EC 3.5.99.6
   D-Glucosamine 6-phosphate + H2O → D-Fructose 6-phosphate + Ammonium  (cytosol)
   Genes: WP_005214278.1

10. D-fructose 6-phosphate phosphatase (F6PP)
   D-Fructose 6-phosphate + H2O → D-Fructose + Phosphate  (cytosol)
   Genes: WP_005214343.1 or WP_005215343.1

11. Hexokinase (D-fructose:ATP) (HEX7), EC 2.7.1.4
   ATP + D-Fructose → ADP + D-Fructose 6-phosphate + H+  (cytosol)
   Genes: WP_005211619.1

12. Mannose-6-phosphate isomerase (MAN6PI), EC 5.3.1.8
   D-Mannose 6-phosphate ⇌ D-Fructose 6-phosphate  (cytosol)
   Genes: WP_005211657.1

13. N-acetylmannosamine 6-phosphate epimerase (AMANAPEr), EC 5.1.3.9
   N-Acetyl-D-mannosamine 6-phosphate ⇌ N-Acetyl-D-glucosamine 6-phosphate  (cytosol)
   Genes: WP_005215595.1

14. Alcohol dehydrogenase (methanol) (ALCD1), EC 1.1.1.244
   Methanol + NAD+ ⇌ Formaldehyde + H+ + NADH  (cytosol)

15. Alcohol dehydrogenase (butanol) (ALCD4), EC 1.1.1, 1.1.1.-
   NAD+ + Butanol ⇌ Butanal + H+ + NADH  (cytosol)
   Genes: WP_005213740.1

16. N-acetyl-D-mannosamine kinase (AMANK), EC 2.7.1.60
   N-Acetyl-D-mannosamine + ATP → N-Acetyl-D-mannosamine 6-phosphate + ADP + H+  (cytosol)
   Genes: WP_005213921.1

17. L-fucose isomerase (ARABDI), EC 5.3.1.3
   D Arabinose ⇌ D-Ribulose  (cytosol)
   Genes: WP_005210274.1 or WP_005214905.1

18. 6-phospho-beta-glucosidase (BGLA1)
   H2O + 6pgg c → D-Glucose 6-phosphate + D-Glucose  (cytosol)
   Genes: WP_005212525.1 or WP_040418528.1

19. 3,5-cyclic-nucleotide phosphodiesterase (CDGUNPD)
   H2O + Cyclic diguanosine monophosphate → H+ + 5-Phosphoguanylyl(3->5)guanosine  (cytosol)
   Genes: WP_005211159.1 or WP_005212681.1 or WP_040418983.1 or WP_040420153.1

20. Cytidine hydrolase (CYTDH), EC 3.2.2.8
   Cytidine + H2O → Cytosine + D-Ribose  (cytosol)
   Genes: WP_005211274.1

21. Ribokinase (RBK), EC 2.7.1.15
   ATP + D-Ribose → ADP + H+ + Alpha-D-Ribose 5-phosphate  (cytosol)
   Genes: WP_005214056.1

22. Phosphopentomutase (PPM), EC 5.4.2, 5.4.2.2, 5.4.2.7
   Alpha-D-Ribose 1-phosphate ⇌ Alpha-D-Ribose 5-phosphate  (cytosol)
   Genes: WP_005213143.1

23. Ribose 5-phosphate phosphatase (R5PP)
   H2O + Alpha-D-Ribose 5-phosphate → Phosphate + D-Ribose  (cytosol)
   Genes: WP_005214343.1 or WP_005215343.1

24. Deoxyribokinase (DRBK), EC 2.7.1.15
   ATP + Deoxyribose → 2-Deoxy-D-ribose 5-phosphate + ADP + H+  (cytosol)

25. Deoxyribose-phosphate aldolase (DRPA), EC 4.1.2.4
   2-Deoxy-D-ribose 5-phosphate → Acetaldehyde + Glyceraldehyde 3-phosphate  (cytosol)
   Genes: WP_005215755.1

26. Tagatose-bisphosphate aldolase (TGBPA), EC 4.1.2.40
   D-Tagatose 1,6-biphosphate ⇌ Dihydroxyacetone phosphate + Glyceraldehyde 3-phosphate  (cytosol)
   Genes: WP_005210809.1 and WP_005210832.1

27. L-fuculose 1-phosphate aldolase (FCLPA), EC 4.1.2.17
   L-Fuculose 1-phosphate ⇌ Dihydroxyacetone phosphate + L-Lactaldehyde  (cytosol)

28. Glycerol-3-phosphate dehydrogenase (NADP) (G3PD2), EC 1.1.1.94
   Glycerol 3-phosphate + NADP+ ⇌ Dihydroxyacetone phosphate + H+ + NADPH  (cytosol)
   Genes: WP_005213537.1

29. Lactaldehyde dehydrogenase (LCADi), EC 1.2.1.22
   H2O + L-Lactaldehyde + NAD+ → 2 H+ + L-Lactate + NADH  (cytosol)

30. Phosphopentomutase 2 (deoxyribose) (PPM2), EC 5.4.2.7
   2-Deoxy-D-ribose 1-phosphate ⇌ 2-Deoxy-D-ribose 5-phosphate  (cytosol)
   Genes: WP_005213143.1

31. L-fucose isomerase (FCI), EC 5.3.1.3
   L-Fucose ⇌ L-fuculose  (cytosol)
   Genes: WP_005210274.1

32. L-fuculokinase (FCLK), EC 2.7.1.51
   ATP + L-fuculose → ADP + L-Fuculose 1-phosphate + H+  (cytosol)

33. Beta-fructofuranosidase (FFSD), EC 3.2.1.26
   H2O + Sucrose 6-phosphate → D-Fructose + D-Glucose 6-phosphate  (cytosol)
   Genes: WP_005211609.1 or WP_005214368.1

34. A-galactosidase (melibiose) (GALS3), EC 3.2.1.22
   H2O + Melibiose → D-Galactose + D-Glucose  (cytosol)
   Genes: WP_040419838.1

35. Galactokinase (GALKr), EC 2.7.1.6
   ATP + D-Galactose ⇌ ADP + Alpha-D-Galactose 1-phosphate + H+  (cytosol)
   Genes: WP_005210892.1

36. Glucuronate isomerase (D-glucuronate) (GUI1), EC 5.3.1.12
   D-Glucuronate ⇌ D-Fructuronate  (cytosol)
   Genes: WP_005212199.1

37. Mannonate oxidoreductase (MANAO), EC 1.1.1.57
   D-Mannonate + NAD+ ⇌ D-Fructuronate + H+ + NADH  (cytosol)

38. Glucuronate isomerase (D-galacturonate) (GUI2), EC 5.3.1.12
   D-Galacturonate ⇌ D-Tagaturonate  (cytosol)
   Genes: WP_005212199.1

39. 3-hydroxyadipyl-CoA dehydrogenase (NAD+) (HADPCOADH3), EC 1.1.1.35
   (3S)-3-Hydroxyadipyl-CoA + NAD+ ⇌ H+ + NADH + 3-Oxoadipyl-CoA  (cytosol)

40. Ketoinositol reductase (INOSR)
   Myo-Inositol + NADP+ ⇌ H+ + NADPH + 2-Inosose  (cytosol)
   Genes: WP_005214475.1

41. B-galactosidase (LACZ), EC 3.2.1.23
   H2O + Lactose → D-Galactose + D-Glucose  (cytosol)
   Genes: WP_005214179.1 or WP_005215611.1

42. B-galactosidase (LACZpp), EC 3.2.1.23
   H2O + Lactose → D-Galactose + D-Glucose  (periplasm)
   Genes: WP_005212195.1 or WP_005215615.1

43. D-mannonate hydrolyase (MNNH), EC 4.2.1.8
   D-Mannonate → 2-Dehydro-3-deoxy-D-gluconate + H2O  (cytosol)
   Genes: WP_005212200.1

44. 2-dehydro-3-deoxygluconokinase (DDGLK), EC 2.7.1.45
   2-Dehydro-3-deoxy-D-gluconate + ATP → 2-Dehydro-3-deoxy-D-gluconate 6-phosphate + ADP + H+  (cytosol)
   Genes: WP_005212205.1

45. 2-Oxobutanoate formate lyase (OBTFL), EC 2.3.1.54
   2-Oxobutanoate + CoA → Formate + Propanoyl-CoA  (cytosol)
   Genes: (WP_005212585.1 and WP_040419142.1) or (WP_005213822.1 and WP_051040714.1)

46. Pyruvate synthase (POR3b)
   2-Oxobutanoate + CoA + Ferredoxin (oxidized form 4:2) ⇌ CO2 + H+ + Propanoyl-CoA + Ferredoxin (reduced form 4:2)  (cytosol)

47. Phosphate acetyltransferase (PTA2), EC 2.3.1.8
   Phosphate + Propanoyl-CoA → CoA + Propanoyl phosphate  (cytosol)
   Genes: WP_005213478.1

48. Propionate kinase (PPAKr), EC 2.7.2.15
   ADP + Propanoyl phosphate ⇌ ATP + Propionate (n-C3:0)  (cytosol)
   Genes: WP_040418792.1

49. Acetate-CoA ligase (ADP-forming) (ACCOAL), EC 6.2.1.13
   ATP + CoA + Propionate (n-C3:0) → ADP + Phosphate + Propanoyl-CoA  (cytosol)

50. Phosphofructokinase (PFK_2), EC 2.7.1.56
   ATP + D-Tagatose 6-phosphate → ADP + H+ + D-Tagatose 1,6-biphosphate  (cytosol)
   Genes: WP_005212150.1 or (WP_005210809.1 and WP_005210832.1)

51. Phosphomannomutase (PMANM), EC 5.4.2.8
   D-Mannose 1-phosphate ⇌ D-Mannose 6-phosphate  (cytosol)
   Genes: WP_040420243.1

52. Mannose 6-phosphate phosphatase (MN6PP)
   H2O + D-Mannose 6-phosphate → D-Mannose + Phosphate  (cytosol)
   Genes: WP_005214343.1 or WP_005215343.1

53. Hexokinase (D-mannose:ATP) (HEX4), EC 2.7.1.7
   ATP + D-Mannose → ADP + H+ + D-Mannose 6-phosphate  (cytosol)

54. Sucrose hydrolyzing enzyme (SUCR), EC 3.2.1.48
   H2O + Sucrose → D-Fructose + D-Glucose  (cytosol)
   Genes: WP_005214368.1

55. UDPglucose 4-epimerase (UDPG4E), EC 5.1.3.2
   UDPglucose ⇌ UDPgalactose  (cytosol)
   Genes: WP_005210038.1 or WP_005210420.1 or WP_005210508.1

56. Uridine hydrolase (URIH), EC 3.2.2.3
   H2O + Uridine → D-Ribose + Uracil  (cytosol)
   Genes: WP_005211274.1

57. Amylomaltase (maltotriose) (AMALT1), EC 2.4.1.25
   Maltose + Maltotriose → D-Glucose + Maltotetraose  (cytosol)
   Genes: WP_005213835.1

58. Amylomaltase (maltotetraose) (AMALT2), EC 2.4.1.25
   Maltose + Maltotetraose → D-Glucose + Maltopentaose  (cytosol)
   Genes: WP_005213835.1

59. Amylomaltase (maltopentaose) (AMALT3), EC 2.4.1.25
   Maltose + Maltopentaose → D-Glucose + Maltohexaose  (cytosol)
   Genes: WP_005213835.1

60. Amylomaltase (maltohexaose) (AMALT4), EC 2.4.1.25
   Maltose + Maltohexaose → D-Glucose + Maltoheptaose  (cytosol)
   Genes: WP_005213835.1

61. Maltodextrin glucosidase (maltoheptaose) (MLTG5), EC 3.2.1.20
   H2O + Maltoheptaose → D-Glucose + Maltohexaose  (cytosol)
   Genes: WP_005214044.1 or WP_040419838.1

62. Maltodextrin glucosidase (maltohexaose) (MLTG4), EC 3.2.1.20
   H2O + Maltohexaose → D-Glucose + Maltopentaose  (cytosol)
   Genes: WP_005214044.1 or WP_040419838.1

63. Maltodextrin glucosidase (maltopentaose) (MLTG3), EC 3.2.1.74
   H2O + Maltopentaose → D-Glucose + Maltotetraose  (cytosol)
   Genes: WP_005214044.1 or WP_040419838.1

64. Maltodextrin glucosidase (maltotetraose) (MLTG2)
   H2O + Maltotetraose → D-Glucose + Maltotriose  (cytosol)
   Genes: WP_005214044.1 or WP_040419838.1

65. Maltodextrin glucosidase (maltotriose) (MLTG1), EC 3.2.1.20
   H2O + Maltotriose → D-Glucose + Maltose  (cytosol)
   Genes: WP_005214044.1 or WP_040419838.1

66. Maltodextrin phosphorylase (maltopentaose) (MLTP1), EC 2.4.1.1
   Maltopentaose + Phosphate ⇌ D-Glucose 1-phosphate + Maltotetraose  (cytosol)
   Genes: WP_005209889.1

67. Maltodextrin phosphorylase (maltohexaose) (MLTP2), EC 2.4.1.1
   Maltohexaose + Phosphate ⇌ D-Glucose 1-phosphate + Maltopentaose  (cytosol)
   Genes: WP_005209889.1

68. Maltodextrin phosphorylase (maltoheptaose) (MLTP3), EC 2.4.1.1
   Maltoheptaose + Phosphate ⇌ D-Glucose 1-phosphate + Maltohexaose  (cytosol)
   Genes: WP_005209889.1

69. Glycerol-3-phosphatase (G3PT), EC 3.1.3.21
   Glycerol 3-phosphate + H2O → Glycerol + Phosphate  (cytosol)
   Genes: WP_005214343.1 or WP_005215343.1

70. Glycerol kinase (GLYK), EC 2.7.1.30
   ATP + Glycerol → ADP + Glycerol 3-phosphate + H+  (cytosol)
   Genes: WP_005214040.1

Genes: WP_040419064.1, WP_005210330.1, WP_005212525.1, WP_040418528.1, WP_005211002.1, WP_005216235.1, WP_005213740.1, WP_005213835.1, WP_005215595.1, WP_005213921.1, WP_005210274.1, WP_005214905.1, WP_005211159.1, WP_005212681.1, WP_040418983.1, WP_040420153.1, WP_005211274.1, WP_005212205.1, WP_005215755.1, WP_005214343.1, WP_005215343.1, WP_005211609.1, WP_005214368.1, WP_005213537.1, WP_005214278.1, WP_005210892.1, WP_040419838.1, WP_005214040.1, WP_005212199.1, WP_005211619.1, WP_005214475.1, WP_005214179.1, WP_005215611.1, WP_005212195.1, WP_005215615.1, WP_005211657.1, WP_005214044.1, WP_005209889.1, WP_005212200.1, WP_005212585.1, WP_040419142.1, WP_005213822.1, WP_051040714.1, WP_005212150.1, WP_005210809.1, WP_005210832.1, WP_005211684.1, WP_051040660.1, WP_040420243.1, WP_040418792.1, WP_005213143.1, WP_005213478.1, WP_005214056.1, WP_005213253.1, WP_005210038.1, WP_005210420.1, WP_005210508.1